One subsystem of AGORA2 Providencia rettgeri DSM 1131, a genome-scale metabolic model of Providencia rettgeri DSM 1131, version 2.01: 14 reactions and 17 genes.
Reactions are grouped by the subsystem they have in other AGORA2 strains.

1. Erythrose 4-phosphate dehydrogenase, EC 1.2.1.72
   D-Erythrose 4-phosphate + Water + Nicotinamide adenine dinucleotide ⇌ 4-Phospho-D-erythronate + 2 proton + Nicotinamide adenine dinucleotide - reduced  (cytoplasm)
   Genes: 521000.6.1880.peg
   MetaNetX MNXR1822

2. Erythronate 4-phosphate (4per) dehydrogenase, EC 1.1.1.290
   4-Phospho-D-erythronate + Nicotinamide adenine dinucleotide ⇌ proton + Nicotinamide adenine dinucleotide - reduced + 2-Oxo-3-hydroxy-4-phosphobutanoate  (cytoplasm)
   Genes: 521000.6.2354_3.peg or 521000.6.475_4.peg
   MetaNetX MNXR4160

3. O-Phospho-4-hydroxy-L-threonine:2-oxoglutarate aminotransferase, EC 2.6.1.52
   L-glutamate + 2-Oxo-3-hydroxy-4-phosphobutanoate ⇌ 2-Oxoglutarate + O-Phospho-4-hydroxy-L-threonine  (cytoplasm)
   Genes: 521000.6.2770.peg
   MetaNetX MNXR32039

4. 4-Hydroxy-L-threonine synthase, EC 4.2.3.1
   Water + O-Phospho-4-hydroxy-L-threonine → 4-Hydroxy-L-threonine + hydrogenphosphate  (cytoplasm)
   Genes: 521000.6.peg.4236
   MetaNetX MNXR239

5. Pyridoxine 5-phosphate synthase, EC 2.6.99.2
   1-deoxy-D-xylulose 5-phosphate + Nicotinamide adenine dinucleotide + O-Phospho-4-hydroxy-L-threonine → Carbon dioxide + 2 Water + proton + Nicotinamide adenine dinucleotide - reduced + Pyridoxine 5-phosphate + hydrogenphosphate  (cytoplasm)
   Genes: 521000.6.peg.620

6. Pyridoxine 5-Phosphate Oxidase, EC 1.4.3.5
   O2 + Pyridoxine 5-phosphate → Hydrogen peroxide + Pyridoxal 5-phosphate  (cytoplasm)
   Genes: 521000.6.893.peg
   MetaNetX MNXR4138

7. Pyridoxal 5-Phosphate Phosphatase, EC 3.1.3.74
   Water + Pyridoxal 5-phosphate → hydrogenphosphate + Pyridoxal  (cytoplasm)
   Genes: 521000.6.3090_16.peg or 521000.6.629_16.peg
   Rhea 20536; KEGG R00173; MetaNetX MNXR103368

8. Pyridoxal Kinase, EC 2.7.1.35
   ATP + Pyridoxal → ADP + proton + Pyridoxal 5-phosphate  (cytoplasm)
   Genes: 521000.6.2477_11.peg or 521000.6.895_11.peg
   Rhea 10227; KEGG R00174; MetaNetX MNXR103361

9. pyridoxine 5-phosphate oxidase (anaerboic, EC 1.4.3.5
   Nicotinamide adenine dinucleotide + Pyridoxine 5-phosphate → proton + Nicotinamide adenine dinucleotide - reduced + Pyridoxal 5-phosphate  (cytoplasm)
   Genes: 521000.6.peg.893

10. NAD-dependent threonine 4-phosphate dehydrogenase, EC 1.1.1.262
   Nicotinamide adenine dinucleotide + O-Phospho-4-hydroxy-L-threonine ⇌ 2-Amino-3-oxo-4-phosphonooxybutyrate + proton + Nicotinamide adenine dinucleotide - reduced  (cytoplasm)
   Genes: 521000.6.3664_6.peg or 521000.6.772_7.peg
   MetaNetX MNXR85368

11. pyridoxine 5-phosphate synthase, EC 2.6.99.2
   3-Amino-2-oxopropyl phosphate + 1-deoxy-D-xylulose 5-phosphate → 2 Water + proton + Pyridoxine 5-phosphate + hydrogenphosphate  (cytoplasm)
   Genes: 521000.6.620.peg
   MetaNetX MNXR8716

12. Pyridoxamine Kinase, EC 2.7.1.35
   ATP + Pyridoxamine → ADP + proton + Pyridoxamine 5-phosphate  (cytoplasm)
   Genes: 521000.6.peg.2477 or 521000.6.peg.895
   Rhea 25107; KEGG R02493; MetaNetX MNXR103357

13. Pyridoxamine 5-Phosphate Oxidase, EC 1.4.3.5
   Water + O2 + Pyridoxamine 5-phosphate → Hydrogen peroxide + Ammonium + Pyridoxal 5-phosphate  (cytoplasm)
   Genes: 521000.6.peg.893
   MetaNetX MNXR84084

14. Pyridoxine Kinase, EC 2.7.1.35
   ATP + Pyridoxine → ADP + proton + Pyridoxine 5-phosphate  (cytoplasm)
   Genes: 521000.6.peg.2477 or 521000.6.peg.895
   Rhea 25111; KEGG R01909; MetaNetX MNXR103362

Genes: 521000.6.peg.4236, 521000.6.1880.peg, 521000.6.2770.peg, 521000.6.893.peg, 521000.6.peg.893, 521000.6.peg.620, 521000.6.620.peg, 521000.6.2354_3.peg, 521000.6.475_4.peg, 521000.6.3664_6.peg, 521000.6.772_7.peg, 521000.6.peg.2477, 521000.6.peg.895, 521000.6.2477_11.peg, 521000.6.895_11.peg, 521000.6.3090_16.peg, 521000.6.629_16.peg

Subsystem: Vitamin B6 metabolism